Cardiolipin Biosynthesis CL(14:0/i-18:0/i-18:0/22:0) (SMP0278444)

Organism: Mus musculus
Category: Metabolite Pathway / Metabolic

Description:
Cardiolipin (CL) is an important component of the inner mitochondrial membrane where it constitutes about 20% of the total lipid composition. It is essential for the optimal function of numerous enzymes that are involved in mitochondrial energy metabolism (Wikipedia). Cardiolipin biosynthesis occurs mainly in the mitochondria, but there also exists an alternative synthesis route for CDP-diacylglycerol that takes place in the endoplasmic reticulum. This second route may supplement this pathway. All membrane-localized enzymes are coloured dark green in the image. First, dihydroxyacetone phosphate (or glycerone phosphate) from glycolysis is used by the cytosolic enzyme glycerol-3-phosphate dehydrogenase [NAD(+)] to synthesize sn-glycerol 3-phosphate. Second, the mitochondrial outer membrane enzyme glycerol-3-phosphate acyltransferase esterifies an acyl-group to the sn-1 position of sn-glycerol 3-phosphate to form 1-acyl-sn-glycerol 3-phosphate (lysophosphatidic acid or LPA). Third, the enzyme 1-acyl-sn-glycerol-3-phosphate acyltransferase converts LPA into phosphatidic acid (PA or 1,2-diacyl-sn-glycerol 3-phosphate) by esterifying an acyl-group to the sn-2 position of the glycerol backbone. PA is then transferred to the inner mitochondrial membrane to continue cardiolipin synthesis. Fourth, magnesium-dependent phosphatidate cytidylyltransferase catalyzes the conversion of PA into CDP-diacylglycerol. Fifth, CDP-diacylglycerol--glycerol-3-phosphate 3-phosphatidyltransferase synthesizes phosphatidylglycerophosphate (PGP). Sixth, phosphatidylglycerophosphatase and protein-tyrosine phosphatase dephosphorylates PGP to form phosphatidylglycerol (PG). Last, cardiolipin synthase catalyzes the synthesis of cardiolipin by transferring a phosphatidyl group from a second CDP-diacylglycerol to PG. It requires a divalent metal cation cofactor.

References:
PMID 3027100, PMID 3755721, PMID 3015943, PMID 1721057, PMID 16682971, PMID 16141072